One subsystem of Model Exported from COBRA Toolbox (emilpaulitz/PCM), a genome-scale metabolic model of an organism or community that the file does not name: 6 reactions and 1 gene.

- H2O, water + L-Arginine + 0.00931979 prot_Q9ZPF5 => L-Ornithine + Urea in the chloroplast. L-arginine amidinohydrolase (EC 3.5.3.1), encoded by At4g08870. Imported from aragem model, gpr from Uniprot
- L-Ornithine + Urea + 0.00931979 prot_Q9ZPF5 => H2O, water + L-Arginine in the chloroplast. L-arginine amidinohydrolase (reversible) (EC 3.5.3.1), encoded by At4g08870. Imported from aragem model, gpr from Uniprot
- H2O, water + H+, proton + (S)-1-pyrroline-5-carboxylate => L-glutamic in the chloroplast. (spontaneous) (reversible), no gene assigned.
- Glutamate + L-glutamic + 0.447731 prot_standard => alpha-Ketoglutarate, 2-Oxoglutarate + L-Ornithine + H+, proton in the chloroplast. L-ornithine:2-oxo-acid aminotransferase (reversible) (EC 2.6.1.13), no gene assigned. Evidence and GPR from Uniprot or BRENDA
- alpha-Ketoglutarate, 2-Oxoglutarate + L-Ornithine + H+, proton + 0.447731 prot_standard => Glutamate + L-glutamic in the chloroplast. L-ornithine:2-oxo-acid aminotransferase (EC 2.6.1.13), no gene assigned. Evidence and GPR from Uniprot or BRENDA
- L-glutamic => H2O, water + H+, proton + (S)-1-pyrroline-5-carboxylate in the chloroplast. (spontaneous), no gene assigned.

Subsystem: MetaCyc:L-Ndelta-acetylornithine biosynthesis